One subsystem of KBase model GCF_000092205.1, a genome-scale metabolic model of Desulfurivibrio alkaliphilus AHT 2: 8 reactions and 8 genes.
The model file names no subsystems; reactions are grouped by the subsystem or pathway that their identifiers have in BiGG, VMH, KEGG or MetaCyc, so a group may be only a fragment of its pathway.

1. sedoheptulose-7-phosphate:D-glyceraldehyde-3-phosphate glyceronetransferase, EC 2.2.1.2
   Glyceraldehyde3-phosphate + Sedoheptulose7-phosphate <=> D-fructose-6-phosphate + D-Erythrose4-phosphate  (cytosol)
   Genes: DAAHT2_RS11270

2. Sedoheptulose-7-phosphate:D-glyceraldehyde-3-phosphate glycolaldehyde transferase, EC 2.2.1.1
   Glyceraldehyde3-phosphate + Sedoheptulose7-phosphate <=> ribose-5-phosphate + D-Xylulose5-phosphate  (cytosol)
   Genes: DAAHT2_RS02385

3. D-ribose-5-phosphate aldose-ketose-isomerase, EC 5.3.1.6
   ribose-5-phosphate <=> D-Ribulose5-phosphate  (cytosol)
   Genes: DAAHT2_RS06560

4. D-Ribulose-5-phosphate 3-epimerase, EC 5.1.3.1
   D-Ribulose5-phosphate <=> D-Xylulose5-phosphate  (cytosol)
   Genes: DAAHT2_RS10040

5. ATP:D-ribose-5-phosphate diphosphotransferase, EC 2.7.6.1
   ATP + ribose-5-phosphate <=> AMP + H+ + PRPP  (cytosol)
   Genes: DAAHT2_RS03070

6. beta-D-Glucose-6-phosphate:NADP+ 1-oxoreductase, EC 1.1.1.49
   NADP + beta-D-Glucose 6-phosphate <=> NADPH + H+ + 6-phospho-D-glucono-1-5-lactone  (cytosol)
   Genes: DAAHT2_RS00220

7. 6-Phospho-D-glucono-1,5-lactone lactonohydrolase, EC 3.1.1.31
   H2O + 6-phospho-D-glucono-1-5-lactone => H+ + 6-Phospho-D-gluconate  (cytosol)
   Genes: DAAHT2_RS05035

8. 6-Phospho-D-gluconate:NADP+ 2-oxidoreductase (decarboxylating), EC 1.1.1.351, 1.1.1.44
   NADP + 6-Phospho-D-gluconate => NADPH + CO2 + D-Ribulose5-phosphate  (cytosol)
   Genes: DAAHT2_RS06295

Subsystem: Pentose phosphate pathway